AGORA2 Streptococcus mutans 15VF2: Urea cycle
Organism: Streptococcus mutans 15VF2
8 reactions and 7 genes.

reaction | equation | compartment | EC | gene rule | PMID
ACGS: N-acetylglutamate synthase | Acetyl-CoA + L-glutamate → N-acetyl-L-glutamate(2-) + Coenzyme A + proton | cytosol | 2.3.1.1 | 857145.3.89_19_1.peg or 857145.3.89_19_1.peg | -
ACODAr: Acetylornithine deacetylase, reversible | N(2)-acetyl-L-ornithine + Water ⇌ Acetate + Ornithine | cytosol | 3.5.1.14, 3.5.1.16 | 857145.3.91_8.peg | -
GLYAMDTRc: Glycine Amidinotransferase, Cytosolic | L-arginine + Glycine ⇌ guanidinoacetic acid + Ornithine | cytosol | 2.1.4.1 | SMU40_RS01800 | -
OCBT: ornithine carbamoyltransferase | Carbamoyl phosphate + Ornithine ⇌ L-citrulline + proton + hydrogenphosphate | cytosol | 2.1.3.3 | 857145.3.479_21.peg | -
ORNDC: Ornithine Decarboxylase | proton + Ornithine → Carbon dioxide + Putrescine | cytosol | 4.1.1.17 | SMU40_RS07850 or WP_002274801.1 | -
SPMS: Spermidine Synthase | S-Adenosylmethioninamine + Putrescine → 5-Methylthioadenosine + proton + Spermidine | cytosol | 2.5.1.16 | - | -
AGPR: N-acetyl-g-glutamyl-phosphate reductase | 2-acetamido-5-oxopentanoate + Nicotinamide adenine dinucleotide phosphate + hydrogenphosphate ⇌ N-acetyl-L-gamma-glutamyl phosphate(3-) + proton + Nicotinamide adenine dinucleotide phosphate - reduced | cytosol | 1.2.1.38 | 857145.3.90_5.peg | -
G5SADs: L-Glutamate 5-Semialdehyde Dehydratase (Spontaneous) | L-Glutamate 5-semialdehyde → 1-Pyrroline-5-carboxylate + Water + proton | cytosol | - | - | -

Genes: 857145.3.89_19_1.peg, 857145.3.91_8.peg, 857145.3.90_5.peg, SMU40_RS01800, 857145.3.479_21.peg, SMU40_RS07850, WP_002274801.1